A KEGG organism pathway
Organism: Staphylococcus aureus subsp. aureus CN1 (CA-MRSA) (Prokaryotes > Bacteria > Bacilli > Staphylococcus)
Projected from a reference pathway through KEGG orthologs, so not all of it need apply to this organism.

[Reaction sequence 1]
Step 1: UDP-N-acetyl-alpha-D-glucosamine => UDP-2-acetamido-2,6-dideoxy-beta-L-arabino-hexos-4-ulose. UDP-N-acetyl-alpha-D-glucosamine <=> UDP-2-acetamido-2,6-dideoxy-beta-L-arabino-hexos-4-ulose + H2O (R09697, EC 4.2.1.115). Catalysed by UDP-N-acetylglucosamine 4,6-dehydratase: SAKOR_00133.
Step 2: UDP-2-acetamido-2,6-dideoxy-beta-L-arabino-hexos-4-ulose <=> UDP-2-acetamido-2,6-dideoxy-beta-L-lyxo-4-hexulose (R12553, EC 1.1.1.367). Catalysed by UDP-2-acetamido-2,6-beta-L-arabino-hexul-4-ose reductase: SAKOR_00134.
Step 3: UDP-2-acetamido-2,6-dideoxy-beta-L-lyxo-4-hexulose => UDP-2-acetamido-2,6-dideoxy-beta-L-talose. UDP-2-acetamido-2,6-dideoxy-beta-L-lyxo-4-hexulose + NADPH + H+ <=> UDP-2-acetamido-2,6-dideoxy-beta-L-talose + NADP+ (R12552, EC 1.1.1.367). Catalysed by UDP-2-acetamido-2,6-beta-L-arabino-hexul-4-ose reductase: SAKOR_00134.
Step 4: UDP-2-acetamido-2,6-dideoxy-beta-L-talose <=> UDP-N-acetyl-beta-L-fucosamine (R10676, EC 5.1.3.28). Catalysed by UDP-N-acetyl-L-fucosamine synthase: SAKOR_00135.

[Reaction sequence 2]
Step 1: UDP-N-acetyl-alpha-D-glucosamine <=> UDP-N-acetyl-D-mannosamine (R00420, EC 5.1.3.14). Catalysed by UDP-N-acetylglucosamine 2-epimerase (non-hydrolysing): SAKOR_00144, SAKOR_02078.
Step 2: UDP-N-acetyl-D-mannosamine => UDP-N-acetyl-D-mannosaminouronate. UDP-N-acetyl-D-mannosamine + 2 NAD+ + H2O <=> UDP-N-acetyl-D-mannosaminouronate + 2 NADH + 2 H+ (R03317, EC 1.1.1.336). Catalysed by UDP-N-acetyl-D-mannosaminuronic acid dehydrogenase: SAKOR_00143.

[Further reactions]
* UDP-N-acetyl-alpha-D-glucosamine => UDP-2-acetamido-4-dehydro-2,6-dideoxyglucose. UDP-N-acetyl-alpha-D-glucosamine <=> UDP-2-acetamido-4-dehydro-2,6-dideoxyglucose + H2O (R10266, EC 4.2.1.135). Catalysed by UDP-N-acetylglucosamine 4,6-dehydratase: SAKOR_00132.
* N-Acetylneuraminate => N-Acetyl-D-mannosamine. N-Acetylneuraminate <=> N-Acetyl-D-mannosamine + Pyruvate (R01811, EC 4.1.3.3). Catalysed by N-acetylneuraminate lyase: SAKOR_00309.
* D-Glucose 1-phosphate <=> UDP-glucose. UTP + D-Glucose 1-phosphate <=> Diphosphate + UDP-glucose (R00289, EC 2.7.7.9). Catalysed by UTP--glucose-1-phosphate uridylyltransferase: SAKOR_02487.
* N-Acetyl-alpha-D-glucosamine 1-phosphate => UDP-N-acetyl-alpha-D-glucosamine. UTP + N-Acetyl-alpha-D-glucosamine 1-phosphate <=> Diphosphate + UDP-N-acetyl-alpha-D-glucosamine (R00416, EC 2.7.7.23). Catalysed by bifunctional UDP-N-acetylglucosamine pyrophosphorylase / glucosamine-1-phosphate N-acetyltransferase: SAKOR_00484.

The pathway described above: O-Antigen nucleotide sugar biosynthesis - Staphylococcus aureus subsp. aureus CN1 (CA-MRSA)
KEGG pathway saun00541
Class: Metabolism > Glycan biosynthesis and metabolism

[Modules complete in this genome]
* UDP-L-FucNAc biosynthesis, UDP-GlcNAc => UDP-L-FucNAc (M00923)
* UDP-ManNAcA biosynthesis, UDP-GlcNAc => UDP-ManNAcA (M01014)
